One subsystem of bin_29_2_acIII (celawson87/reverseEcology), a genome-scale metabolic model of an organism or community that the file does not name: 11 reactions and 13 genes.
The model file names no subsystems; reactions are grouped by the subsystem or pathway that their identifiers have in BiGG, VMH, KEGG or MetaCyc, so a group may be only a fragment of its pathway.

- L-Serine + Acetyl-CoA -> CoA + O-Acetyl-L-serine in the cytosol. serine O-acetyltransferase (EC 2.3.1.30), encoded by bin_29_2_acIII_CDS_2928.
- O-Acetyl-L-serine + H2S -> Acetate + L-Cysteine + H+ in the cytosol. O3-Acetyl-L-serine acetate-lyase (adding hydrogen sulfide) (EC 2.5.1.47, 2.5.1.65), encoded by bin_29_2_acIII_CDS_2929.
- L-Cysteine + H2O -> Pyruvate + H2S + NH3 in the cytosol. L-Cysteine L-homocysteine-lyase (deaminating) (EC 4.1.99.1, 4.4.1.1, 4.4.1.28), encoded by bin_29_2_acIII_CDS_3388.
- O-Acetyl-L-homoserine + H2S -> Acetate + Homocysteine + H+ in the cytosol. O-Acetyl-L-homoserine acetate-lyase (adding methanethiol) (EC 2.5.1.49, 4.2.99.10), encoded by bin_29_2_acIII_CDS_4610 or bin_29_2_acIII_CDS_4611 or bin_29_2_acIII_CDS_4039.
- H2O + S-Adenosyl-homocysteine <-> Homocysteine + Adenosine in the cytosol. S-Adenosyl-L-homocysteine hydrolase (EC 3.3.1.1), encoded by bin_29_2_acIII_CDS_4459 or bin_29_2_acIII_CDS_4534.
- S-Adenosyl-L-methionine + Homocysteine -> H+ + L-Methionine + S-Adenosyl-homocysteine in the cytosol. S-Adenosyl-L-methionine:L-homocysteine S-methyltransferase (EC 2.1.1.10), encoded by bin_29_2_acIII_CDS_2537.
- ATP + L-Methionine + H2O -> PPi + Phosphate + S-Adenosyl-L-methionine in the cytosol. ATP:L-methione S-adenosyltransferase (EC 2.5.1.6), encoded by bin_29_2_acIII_CDS_3723.
- L-Methionine + H2O + trdox <-> L-Methionine S-oxide + trdrd in the cytosol. L-methionine:oxidized-thioredoxin S-oxidoreductase (EC 1.8.4.13, 1.8.4.14), encoded by bin_29_2_acIII_CDS_4152.
- trdrd + O-Acetyl-L-homoserine + H2S2O3 -> trdox + Acetate + Sulfite + Homocysteine in the cytosol. O-Acetyl-L-homoserine acetate-lyase (adding methanethiol), encoded by bin_29_2_acIII_CDS_4610 or bin_29_2_acIII_CDS_4611 or bin_29_2_acIII_CDS_4039.
- H2S + O-Succinyl-L-homoserine -> Homocysteine + Succinate + H+ in the cytosol. O-Succinyl-L-homoserine succinate-lyase (adding cysteine) (EC 2.5.1.-, 2.5.1.48), encoded by bin_29_2_acIII_CDS_4610 or bin_29_2_acIII_CDS_4611 or bin_29_2_acIII_CDS_4039.
- L-Homoserine + Acetyl-CoA -> O-Acetyl-L-homoserine + CoA in the cytosol. Acetyl-CoA:L-homoserine O-acetyltransferase (EC 2.3.1.31), encoded by bin_29_2_acIII_CDS_4754 or bin_29_2_acIII_CDS_4040.

Genes: bin_29_2_acIII_CDS_4610, bin_29_2_acIII_CDS_4611, bin_29_2_acIII_CDS_4039, bin_29_2_acIII_CDS_2929, bin_29_2_acIII_CDS_2928, bin_29_2_acIII_CDS_3388, bin_29_2_acIII_CDS_4754, bin_29_2_acIII_CDS_4040, bin_29_2_acIII_CDS_3723, bin_29_2_acIII_CDS_4459, bin_29_2_acIII_CDS_4534, bin_29_2_acIII_CDS_2537, bin_29_2_acIII_CDS_4152

Subsystem: Cysteine and methionine metabolism